Exopolysaccharide biosynthesis - Kosakonia sp. SMBL-WEM22
KEGG pathway kob00543
Organism: Kosakonia sp. SMBL-WEM22 (Prokaryotes > Bacteria > Enterobacteria > Kosakonia)
The steps and any description are KEGG's general ones. This genome's genes are matched to them by orthology.
Class: Metabolism > Glycan biosynthesis and metabolism

Genes:
  wcaJ (HF650_15300): undecaprenyl-phosphate glucose phosphotransferase [K03606; EC 2.7.8.31]
  wcaI (HF650_15315): colanic acid biosynthesis fucosyltransferase WcaI [K03208]
  wcaF (HF650_15335): colanic acid biosynthesis acetyltransferase WcaF [K03818; EC 2.3.1.-]
  wcaE (HF650_15340): colanic acid biosynthesis glycosyltransferase WcaE [K13683; EC 2.4.-.-]
  wcaC (HF650_15350): colanic acid biosynthesis glycosyltransferase WcaC [K13684; EC 2.4.-.-]
  HF650_08825: serine acetyltransferase [K03819; EC 2.3.1.-]
  wcaB (HF650_15355): colanic acid biosynthesis acetyltransferase WcaB [K03819; EC 2.3.1.-]
  wcaA (HF650_15360): colanic acid biosynthesis glycosyltransferase WcaA [K25875]
  wcaL (HF650_15285): colanic acid biosynthesis glycosyltransferase WcaL [K16703; EC 2.4.-.-]
  wcaK (HF650_15290): colanic acid biosynthesis pyruvyl transferase WcaK [K16710]
  wecA (HF650_23455): UDP-N-acetylglucosamine--undecaprenyl-phosphate N-acetylglucosaminephosphotransferase [K02851; EC 2.7.8.33, 2.7.8.35]
  rffM (HF650_23410): lipopolysaccharide N-acetylmannosaminouronosyltransferase [K02852; EC 2.4.1.180]
  HF650_23420: TDP-N-acetylfucosamine:lipid II N-acetylfucosaminyltransferase [K12582; EC 2.4.1.325]
  cysE (HF650_00725): serine O-acetyltransferase [K00640; EC 2.3.1.30]
